Murein Biosynthesis in an organism or community that the file does not name
Subsystem of iECO111_1330 (pascalaldo/bigg_models_data), a genome-scale metabolic model of an organism or community that the file does not name. It holds 15 reactions and 10 genes.

1. murein polymerizing transglycosylase (MPTG)
   2 Undecaprenyl-diphospho-N-acetylmuramoyl-(N-acetylglucosamine)-L-ala-D-glu-meso-2,6-diaminopimeloyl-D-ala-D-ala [cytosol] => 2 H+ [cytosol] + two linked disacharide pentapeptide murein units (uncrosslinked, middle of chain) [periplasm] + 2 Undecaprenyl diphosphate [cytosol]
   Genes: (ECO111_4205 and ECO111_1346) or (ECO111_0151 and ECO111_1346) or (ECO111_1346 and ECO111_3243)

2. murein crosslinking transpeptidase 1A:(A2pm->D-ala) (periplasm) (MCTP1App)
   two linked disacharide pentapeptide murein units (uncrosslinked, middle of chain) => two disacharide linked murein units, pentapeptide crosslinked tetrapeptide (A2pm->D-ala) (middle of chain) + D-Alanine  (periplasm)
   Genes: ECO111_0087 or ECO111_0665 or ECO111_0151 or ECO111_4205

3. murein D,D-carboxypeptidase (murein5px4p) (periplasm) (MDDCP1pp), EC 3.4.16.4
   two disacharide linked murein units, pentapeptide crosslinked tetrapeptide (A2pm->D-ala) (middle of chain) + H2O => two disacharide linked murein units, tetrapeptide corsslinked tetrapeptide (A2pm->D-ala) (middle of chain) + D-Alanine  (periplasm)
   Genes: ECO111_0662 or ECO111_4007 or ECO111_0907 or ECO111_2659

4. murein L,D-carboxypeptidase (murein5px4p) (periplasm) (MLDCP1App), EC 3.4.17.13
   two disacharide linked murein units, pentapeptide crosslinked tetrapeptide (A2pm->D-ala) (middle of chain) + H2O => D-Alanyl-D-alanine + two disacharide linked murein units, tripeptide crosslinked tetrapeptide (A2pm->D-ala) (middle of chain)  (periplasm)

5. murein crosslinking transpeptidase 1B:(A2pm->A2pm) (periplasm) (MCTP1Bpp)
   two linked disacharide pentapeptide murein units (uncrosslinked, middle of chain) => D-Alanyl-D-alanine + two disacharide linked murein units, pentapeptide corsslinked tripeptide (A2pm->A2pm) (middle of chain)  (periplasm)
   Genes: ECO111_0151 or ECO111_4205

6. murein L,D-carboxypeptidase (murein5px3p) (periplasm) (MLDCP3App), EC 3.4.17.13
   two disacharide linked murein units, pentapeptide corsslinked tripeptide (A2pm->A2pm) (middle of chain) + H2O => two disacharide linked murein units, tripeptide crosslinked tripeptide (A2pm->A2pm) (middle of chain) + D-Alanyl-D-alanine  (periplasm)

7. murein D,D-carboxypeptidase (murein5p5p) (periplasm) (MDDCP3pp), EC 3.4.16.4
   H2O + two linked disacharide pentapeptide murein units (uncrosslinked, middle of chain) => two linked disacharide pentapeptide and tetrapeptide murein units (uncrosslinked, middle of chain) + D-Alanine  (periplasm)
   Genes: ECO111_0662 or ECO111_4007 or ECO111_0907 or ECO111_2659

8. murein D,D-carboxypeptidase (murein5p4p) (periplasm) (MDDCP4pp), EC 3.4.16.4
   two linked disacharide pentapeptide and tetrapeptide murein units (uncrosslinked, middle of chain) + H2O => D-Alanine + two linked disacharide tetrapeptide murein units (uncrosslinked, middle of chain)  (periplasm)
   Genes: ECO111_0662 or ECO111_4007 or ECO111_0907 or ECO111_2659

9. murein L,D-carboxypeptidase (murein4p4p) (periplasm) (MLDCP1Bpp), EC 3.4.17.13
   H2O + two linked disacharide tetrapeptide murein units (uncrosslinked, middle of chain) => D-Alanine + two linked disacharide tetrapeptide and tripeptide murein units (uncrosslinked, middle of chain)  (periplasm)

10. murein L,D-carboxypeptidase (murein4p3p) (periplasm) (MLDCP2Bpp), EC 3.4.17.13
   H2O + two linked disacharide tetrapeptide and tripeptide murein units (uncrosslinked, middle of chain) => two linked disacharide tripeptide murein units (uncrosslinked, middle of chain) + D-Alanine  (periplasm)

11. murein L,D-carboxypeptidase (murein5p5p) (periplasm) (MLDCP2App), EC 3.4.17.13
   H2O + two linked disacharide pentapeptide murein units (uncrosslinked, middle of chain) => two linked disacharide pentapeptide and tripeptide murein units (uncrosslinked, middle of chain) + D-Alanyl-D-alanine  (periplasm)

12. murein D,D-carboxypeptidase (murein5p3p) (periplasm) (MDDCP5pp), EC 3.4.16.4
   two linked disacharide pentapeptide and tripeptide murein units (uncrosslinked, middle of chain) + H2O => D-Alanine + two linked disacharide tetrapeptide and tripeptide murein units (uncrosslinked, middle of chain)  (periplasm)
   Genes: ECO111_0662 or ECO111_4007 or ECO111_0907 or ECO111_2659

13. murein polymerizing transglycosylase 2 (three linked units) (MPTG2)
   Undecaprenyl-diphospho-N-acetylmuramoyl-(N-acetylglucosamine)-L-ala-D-glu-meso-2,6-diaminopimeloyl-D-ala-D-ala [cytosol] + two linked disacharide pentapeptide murein units (uncrosslinked, middle of chain) [periplasm] => three linked disacharide pentapeptide murein units (uncrosslinked, middle of chain) [periplasm] + H+ [cytosol] + Undecaprenyl diphosphate [cytosol]
   Genes: (ECO111_4205 and ECO111_1346) or (ECO111_0151 and ECO111_1346) or (ECO111_1346 and ECO111_3243)

14. murein crosslinking transpeptidase 1A:(A2pm->D-ala) (periplasm) (MCTP2App)
   three linked disacharide pentapeptide murein units (uncrosslinked, middle of chain) => 2 D-Alanine + three disacharide linked murein units (pentapeptide crosslinked tetrapeptide (A2pm->D-ala) tetrapeptide corsslinked tetrapeptide (A2pm->D-ala)) (middle of chain)  (periplasm)
   Genes: ECO111_0087 or ECO111_0665 or ECO111_4205 or ECO111_0151

15. murein D,D-carboxypeptidase (murein5px4px4p) (periplasm) (MDDCP2pp), EC 3.4.16.4
   H2O + three disacharide linked murein units (pentapeptide crosslinked tetrapeptide (A2pm->D-ala) tetrapeptide corsslinked tetrapeptide (A2pm->D-ala)) (middle of chain) => D-Alanine + three disacharide linked murein units (tetrapeptide crosslinked tetrapeptide (A2pm->D-ala) & tetrapeptide corsslinked tetrapeptide (A2pm->D-ala)) (middle of chain)  (periplasm)
   Genes: ECO111_0662 or ECO111_4007 or ECO111_0907 or ECO111_2659

Genes: ECO111_0087, ECO111_0665, ECO111_0151, ECO111_4205, ECO111_0662, ECO111_4007, ECO111_0907, ECO111_2659, ECO111_1346, ECO111_3243